One subsystem of GCF_022693435.1 (pascalaldo/bigg_models_data), a genome-scale metabolic model of an organism or community that the file does not name: 6 reactions and 20 genes.
The model file names no subsystems; reactions are grouped by the subsystem or pathway that their identifiers have in BiGG, VMH, KEGG or MetaCyc, so a group may be only a fragment of its pathway.

- Cys Gly + H2O -> L-Cysteine + Glycine in the cytosol. Alanyl aminopeptidase (cys-gly) (EC 3.4.11.1, 3.4.11.2, 3.4.11.23, 3.4.13.-, 3.4.13.18), encoded by CLOINNGCF_022693435_09965 or CLOINNGCF_022693435_10100 or CLOINNGCF_022693435_12510 or (CLOINNGCF_022693435_04425 and CLOINNGCF_022693435_17865). Rhea 28783, 28784; KEGG R00899; MetaNetX MNXR95828.
- L-Cysteine + H2O -> Hydrogen sulfide + Ammonium + Pyruvate in the cytosol. Cysteine Desulfhydrase (EC 4.4.1.1, 4.4.1.28, 4.4.1.8), encoded by CLOINNGCF_022693435_01625 or CLOINNGCF_022693435_06040 or CLOINNGCF_022693435_09225 or CLOINNGCF_022693435_10105. Rhea 24931, 24932; KEGG R00782; MetaNetX MNXR96994.
- O-Acetyl-L-serine + Hydrogen sulfide -> Acetate + L-Cysteine + H+ in the cytosol. Cysteine synthase (EC 2.5.1.47, 2.5.1.65), encoded by CLOINNGCF_022693435_01885 or CLOINNGCF_022693435_20380 or CLOINNGCF_022693435_20570. Rhea 14829, 14830; KEGG R00897; MetaNetX MNXR97007.
- L-Cysteine <-> L-Alanine + Sulfur in the cytosol. Cysteine desulfurase, encoded by CLOINNGCF_022693435_12510. MetaNetX MNXR138195.
- 3'-Phosphoadenylyl sulfate + Reduced thioredoxin -> 2 H+ + Adenosine 3',5'-bisphosphate + Sulfite + Oxidized thioredoxin in the cytosol. Phosphoadenylyl-sulfate reductase (thioredoxin) (EC 1.8.4.8), encoded by CLOINNGCF_022693435_00510 or CLOINNGCF_022693435_04840 or CLOINNGCF_022693435_12245 or CLOINNGCF_022693435_13335 or CLOINNGCF_022693435_15020. KEGG R02021; MetaNetX MNXR102376.
- Acetyl-CoA + L-Serine <-> O-Acetyl-L-serine + Coenzyme A in the cytosol. Serine O-acetyltransferase (EC 2.3.1.30), encoded by CLOINNGCF_022693435_09180 or CLOINNGCF_022693435_19340 or CLOINNGCF_022693435_20565. Rhea 24560, 24561; KEGG R00586; MetaNetX MNXR104275.

Subsystem: Cysteine Metabolism